One subsystem of Path2Models BMID000000142172, a genome-scale metabolic model of Gluconobacter oxydans H24: 3 reactions and 3 genes.
The model assigns no subsystems; reactions are grouped by the KEGG pathway of their KEGG reaction, so a group may be only a fragment of its pathway. Arrows are two-way because the pipeline did not curate directions.

1. Phosphonoacetate phosphonohydrolase, EC 3.11.1.2
   H2O + hydrogen phosphonatoacetate(2-) <-> H(+) + acetate + phosphate  (intracellular)
   Genes: B932_0193

2. acetyl-CoA:demethylphosphinothricin N-acetyltransferase, EC 2.3.1.-
   H(+) + CoA + N-acetyl demethylphosphinothricin <-> acetyl-CoA(4-) + demethyl-phosphinothricin  (intracellular)
   Genes: B932_2584

3. alpha-D-Ribose-1,2-cyclic-phosphate-5-phosphate + H2O <=> D-Ribose 1,5-bisphosphate, EC 3.1.4.55
   kegg_C20440 + H2O <-> alpha-D-ribose 1,5-bisphosphate  (intracellular)
   Genes: B932_2515

Genes: B932_0193, B932_2584, B932_2515

Subsystem: Phosphonate and phosphinate metabolism